One subsystem of AGORA2 Escherichia coli O26 H11 str CVM10021, a genome-scale metabolic model of Escherichia coli O26 H11 str CVM10021, version 2.01: 4 reactions and 3 genes.

- Dimethylallyl diphosphate + Isopentenyl diphosphate -> Geranyl diphosphate + Diphosphate in the cytosol. Dimethylallyltranstransferase (EC 2.5.1.1), encoded by unknown gene and BC55_RS22205 and BC55_RS00965 and unknown gene.
- Geranyl diphosphate + Isopentenyl diphosphate -> Farnesyl diphosphate + Diphosphate in the cytosol. Geranyltranstransferase (EC 2.5.1.10), encoded by BC55_RS00965 and unknown gene and BC55_RS22205 and unknown gene.
- Farnesyl diphosphate + Isopentenyl diphosphate -> 2-trans,6-trans,10-trans-geranylgeranyl diphosphate(3-) + Diphosphate in the cytosol. Farnesyltranstransferase (EC 2.5.1.29), encoded by BC55_RS00965.
- Farnesyl diphosphate + Isopentenyl diphosphate -> Diphosphate + trans,trans,cis-Geranylgeranyl diphosphate in the cytosol. Farnesyltranstransferase (Trans, Trans, Cis-Geranylgeranyl Diphosphate-Generating) (EC 2.5.1.-), encoded by BC55_RS23650.

Subsystem: Cholesterol metabolism